Pathway: Peptidoglycan biosynthesis - Bifidobacterium longum subsp. longum JDM301
KEGG pathway bll00550
Organism: Bifidobacterium longum subsp. longum JDM301 (Prokaryotes > Bacteria > Actinomycetota > Bifidobacterium)
Derived from the reference map by orthology, which does not show that the pathway is active here.
Class: Metabolism > Glycan biosynthesis and metabolism

Reactions
* UDP-N-acetyl-alpha-D-glucosamine => UDP-N-acetyl-3-(1-carboxyvinyl)-D-glucosamine. Phosphoenolpyruvate + UDP-N-acetyl-alpha-D-glucosamine <=> UDP-N-acetyl-3-(1-carboxyvinyl)-D-glucosamine + Orthophosphate (R00660, EC 2.5.1.7). Catalysed by UDP-N-acetylglucosamine 1-carboxyvinyltransferase: BLJ_1847.
* UDP-N-acetyl-3-(1-carboxyvinyl)-D-glucosamine => UDP-N-acetylmuramate. UDP-N-acetylmuramate + NAD+ <=> UDP-N-acetyl-3-(1-carboxyvinyl)-D-glucosamine + NADH + H+ (R03191, EC 1.3.1.98). Catalysed by UDP-N-acetylmuramate dehydrogenase: BLJ_1773.
* UDP-N-acetylmuramate => UDP-N-acetylmuramoyl-L-alanine. ATP + UDP-N-acetylmuramate + L-Alanine <=> ADP + Orthophosphate + UDP-N-acetylmuramoyl-L-alanine (R03193, EC 6.3.2.8). Catalysed by UDP-N-acetylmuramate--alanine ligase: BLJ_1294.
* UDP-N-acetylmuramoyl-L-alanine => UDP-N-acetylmuramoyl-L-alanyl-D-glutamate. ATP + UDP-N-acetylmuramoyl-L-alanine + D-Glutamate <=> ADP + Orthophosphate + UDP-N-acetylmuramoyl-L-alanyl-D-glutamate (R02783, EC 6.3.2.9). Catalysed by UDP-N-acetylmuramoylalanine--D-glutamate ligase: BLJ_1297.
* UDP-N-acetylmuramoyl-L-alanyl-gamma-D-glutamyl-L-lysine + D-Alanyl-D-alanine => UDPMurNAc(oyl-L-Ala-D-gamma-Glu-L-Lys-D-Ala-D-Ala). ATP + UDP-N-acetylmuramoyl-L-alanyl-gamma-D-glutamyl-L-lysine + D-Alanyl-D-alanine <=> ADP + Orthophosphate + UDPMurNAc(oyl-L-Ala-D-gamma-Glu-L-Lys-D-Ala-D-Ala) (R04573, EC 6.3.2.10). Catalysed by UDP-N-acetylmuramoyl-tripeptide--D-alanyl-D-alanine ligase: BLJ_1299.
* UDPMurNAc(oyl-L-Ala-D-gamma-Glu-L-Lys-D-Ala-D-Ala) + di-trans,poly-cis-Undecaprenyl phosphate => MurAc(oyl-L-Ala-D-gamma-Glu-L-Lys-D-Ala-D-Ala)-diphospho-undecaprenol. UDPMurNAc(oyl-L-Ala-D-gamma-Glu-L-Lys-D-Ala-D-Ala) + di-trans,poly-cis-Undecaprenyl phosphate <=> UMP + MurAc(oyl-L-Ala-D-gamma-Glu-L-Lys-D-Ala-D-Ala)-diphospho-undecaprenol (R05629, EC 2.7.8.13). Catalysed by phospho-N-acetylmuramoyl-pentapeptide-transferase: mraY (BLJ_1298).
* MurAc(oyl-L-Ala-D-gamma-Glu-L-Lys-D-Ala-D-Ala)-diphospho-undecaprenol => Undecaprenyl-diphospho-N-acetylmuramoyl-(N-acetylglucosamine)-L-alanyl-gamma-D-glutamyl-L-lysyl-D-alanyl-D-alanine. MurAc(oyl-L-Ala-D-gamma-Glu-L-Lys-D-Ala-D-Ala)-diphospho-undecaprenol + UDP-N-acetyl-alpha-D-glucosamine <=> Undecaprenyl-diphospho-N-acetylmuramoyl-(N-acetylglucosamine)-L-alanyl-gamma-D-glutamyl-L-lysyl-D-alanyl-D-alanine + UDP (R05662, EC 2.4.1.227). Catalysed by UDP-N-acetylglucosamine--N-acetylmuramyl-(pentapeptide) pyrophosphoryl-undecaprenol N-acetylglucosamine transferase: murG (BLJ_1295).
* Undecaprenyl-diphospho-N-acetylmuramoyl-(N-acetylglucosamine)-L-alanyl-gamma-D-glutamyl-L-lysyl-D-alanyl-D-alanine => Undecaprenyl-diphospho-N-acetylmuramoyl-(N-acetylglucosamine)-L-alanyl-D-isoglutaminyl-L-lysyl-D-alanyl-D-alanine. ATP + Undecaprenyl-diphospho-N-acetylmuramoyl-(N-acetylglucosamine)-L-alanyl-gamma-D-glutamyl-L-lysyl-D-alanyl-D-alanine + Ammonia <=> ADP + Orthophosphate + Undecaprenyl-diphospho-N-acetylmuramoyl-(N-acetylglucosamine)-L-alanyl-D-isoglutaminyl-L-lysyl-D-alanyl-D-alanine (R05030, EC 6.3.5.13). Catalysed by lipid II isoglutaminyl synthase (glutamine-hydrolysing): BLJ_0226; lipid II isoglutaminyl synthase (glutamine-hydrolysing): BLJ_0225.
* UDP-N-acetylmuramoyl-L-alanyl-D-glutamate => UDP-N-acetylmuramoyl-L-alanyl-gamma-D-glutamyl-meso-2,6-diaminopimelate. ATP + UDP-N-acetylmuramoyl-L-alanyl-D-glutamate + meso-2,6-Diaminoheptanedioate <=> ADP + Orthophosphate + UDP-N-acetylmuramoyl-L-alanyl-gamma-D-glutamyl-meso-2,6-diaminopimelate (R02788, EC 6.3.2.13). Catalysed by UDP-N-acetylmuramoyl-L-alanyl-D-glutamate--2,6-diaminopimelate ligase: murE (BLJ_1259).
* UDP-N-acetylmuramoyl-L-alanyl-gamma-D-glutamyl-meso-2,6-diaminopimelate + D-Alanyl-D-alanine => UDP-N-acetylmuramoyl-L-alanyl-D-glutamyl-6-carboxy-L-lysyl-D-alanyl-D-alanine. ATP + UDP-N-acetylmuramoyl-L-alanyl-gamma-D-glutamyl-meso-2,6-diaminopimelate + D-Alanyl-D-alanine <=> ADP + Orthophosphate + UDP-N-acetylmuramoyl-L-alanyl-D-glutamyl-6-carboxy-L-lysyl-D-alanyl-D-alanine (R04617, EC 6.3.2.10). Catalysed by UDP-N-acetylmuramoyl-tripeptide--D-alanyl-D-alanine ligase: BLJ_1299.
* UDP-N-acetylmuramoyl-L-alanyl-D-glutamyl-6-carboxy-L-lysyl-D-alanyl-D-alanine + di-trans,poly-cis-Undecaprenyl phosphate => Undecaprenyl-diphospho-N-acetylmuramoyl-L-alanyl-D-glutamyl-meso-2,6-diaminopimeloyl-D-alanyl-D-alanine. UDP-N-acetylmuramoyl-L-alanyl-D-glutamyl-6-carboxy-L-lysyl-D-alanyl-D-alanine + di-trans,poly-cis-Undecaprenyl phosphate <=> UMP + Undecaprenyl-diphospho-N-acetylmuramoyl-L-alanyl-D-glutamyl-meso-2,6-diaminopimeloyl-D-alanyl-D-alanine (R05630, EC 2.7.8.13). Catalysed by phospho-N-acetylmuramoyl-pentapeptide-transferase: mraY.
* Undecaprenyl-diphospho-N-acetylmuramoyl-L-alanyl-D-glutamyl-meso-2,6-diaminopimeloyl-D-alanyl-D-alanine => Undecaprenyl-diphospho-N-acetylmuramoyl-(N-acetylglucosamine)-L-alanyl-D-glutamyl-meso-2,6-diaminopimeloyl-D-alanyl-D-alanine. Undecaprenyl-diphospho-N-acetylmuramoyl-L-alanyl-D-glutamyl-meso-2,6-diaminopimeloyl-D-alanyl-D-alanine + UDP-N-acetyl-alpha-D-glucosamine <=> Undecaprenyl-diphospho-N-acetylmuramoyl-(N-acetylglucosamine)-L-alanyl-D-glutamyl-meso-2,6-diaminopimeloyl-D-alanyl-D-alanine + UDP (R05032, EC 2.4.1.227). Catalysed by UDP-N-acetylglucosamine--N-acetylmuramyl-(pentapeptide) pyrophosphoryl-undecaprenol N-acetylglucosamine transferase: murG.
* UDP-N-acetyl-3-(1-carboxyvinyl)-D-glucosamine => UDP-N-acetylmuramate. UDP-N-acetylmuramate + NADP+ <=> UDP-N-acetyl-3-(1-carboxyvinyl)-D-glucosamine + NADPH + H+ (R03192, EC 1.3.1.98). Catalysed by UDP-N-acetylmuramate dehydrogenase: BLJ_1773.
* D-Alanine <=> D-Alanyl-D-alanine. ATP + 2 D-Alanine <=> ADP + Orthophosphate + D-Alanyl-D-alanine (R01150, EC 6.3.2.4). Catalysed by D-alanine-D-alanine ligase: ddl (BLJ_0287).
* trans,trans-Farnesyl diphosphate => di-trans,poly-cis-Undecaprenyl diphosphate. trans,trans-Farnesyl diphosphate + 8 Isopentenyl diphosphate <=> di-trans,poly-cis-Undecaprenyl diphosphate + 8 Diphosphate (R06447, EC 2.5.1.31). Catalysed by undecaprenyl diphosphate synthase: BLJ_1368.
* di-trans,poly-cis-Undecaprenyl diphosphate => di-trans,poly-cis-Undecaprenyl phosphate. di-trans,poly-cis-Undecaprenyl diphosphate + H2O <=> di-trans,poly-cis-Undecaprenyl phosphate + Orthophosphate (R05627, EC 3.6.1.27). Catalysed by undecaprenyl-diphosphatase: BLJ_1055.

Other genes on the map
* BLJ_1301: Peptidoglycan glycosyltransferase [K03587; EC 3.4.16.4]
* BLJ_0054: cell cycle protein [K03588; EC 2.4.99.28]
* BLJ_1296: cell division protein FtsW [K03588; EC 2.4.99.28]
* BLJ_0053: penicillin-binding protein A [K05364]
* BLJ_1634: D-alanyl-D-alanine carboxypeptidase/D-alanyl-D-alanine-endopeptidase [K07259; EC 3.4.16.4, 3.4.21.-]
